KBase model GCF_000661895.1: Histidine metabolism
Organism: Rubrobacter radiotolerans
11 reactions and 16 genes.
The model file names no subsystems; reactions are grouped by the subsystem or pathway that their identifiers have in BiGG, VMH, KEGG or MetaCyc, so a group may be only a fragment of its pathway.

1. 5-Amino-2-oxopentanoate:2-oxoglutarate aminotransferase (rxn02320_c0), EC 2.6.1.9
   2-Oxoglutarate + L-histidinol-phosphate <-> L-Glutamate + imidazole acetol-phosphate  (cytosol)
   Genes: RRADSPS_RS10910

2. 1-(5-phospho-D-ribosyl)-ATP:diphosphate phospho-alpha-D-ribosyl-transferase (rxn00789_c0), EC 2.4.2.17
   ATP + PRPP -> PPi + H+ + Phosphoribosyl-ATP  (cytosol)
   Genes: RRADSPS_RS05435 or RRADSPS_RS05430

3. Phosphoribosyl-ATP pyrophosphohydrolase (rxn02834_c0), EC 3.6.1.31
   H2O + Phosphoribosyl-ATP -> PPi + 2 H+ + Phosphoribosyl-AMP  (cytosol)
   Genes: RRADSPS_RS09595

4. 1-(5-phospho-D-ribosyl)-AMP 1,6-hydrolase (rxn02835_c0), EC 3.5.4.19
   H2O + Phosphoribosyl-AMP <-> phosphoribosylformiminoaicar-phosphate  (cytosol)
   Genes: RRADSPS_RS09595

5. N-(5'-Phospho-D-ribosylformimino)-5-amino-1- (5''-phospho-D-ribosyl)-4-imidazolecarboxamide ketol-isomerase (rxn03175_c0), EC 5.3.1.16
   H+ + phosphoribosylformiminoaicar-phosphate <-> phosphoribulosylformimino-AICAR-phosphate  (cytosol)
   Genes: RRADSPS_RS05465

6. Imidazole-glycerol-3-phosphate synthase (rxn03135_c0), EC 2.4.2.-, 4.1.3.-, 4.3.2.10
   L-Glutamine + phosphoribulosylformimino-AICAR-phosphate -> L-Glutamate + 2 H+ + D-erythro-imidazol-glycerol-phosphate + AICAR  (cytosol)
   Genes: RRADSPS_RS09600 and RRADSPS_RS05460

7. D-erythro-1-(Imidazol-4-yl)glycerol 3-phosphate hydro-lyase (rxn02473_c0), EC 4.2.1.19
   D-erythro-imidazol-glycerol-phosphate -> H2O + imidazole acetol-phosphate  (cytosol)
   Genes: RRADSPS_RS05450

8. L-Histidinol-phosphate phosphohydrolase (rxn02160_c0), EC 3.1.3.15
   H2O + L-histidinol-phosphate -> Phosphate + L-Histidinol  (cytosol)
   Genes: (RRADSPS_RS02500 and RRADSPS_RS10980) or RRADSPS_RS10710

9. L-Histidinol:NAD+ oxidoreductase (rxn02159_c0), EC 1.1.1.23
   NAD + L-Histidinol <-> NADH + H+ + L-Histidinal  (cytosol)
   Genes: RRADSPS_RS05440

10. L-Histidinal:NAD+ oxidoreductase (rxn00863_c0), EC 1.1.1.23
   H2O + NAD + L-Histidinal -> NADH + 2 H+ + L-Histidine  (cytosol)
   Genes: RRADSPS_RS05440

11. Imidazole acetaldehyde:NAD+ oxidoreductase (rxn02853_c0), EC 1.2.1.3
   H2O + NAD + Imidazole acetaldehyde -> NADH + 2 H+ + 4-Imidazoleacetate  (cytosol)
   Genes: RRADSPS_RS13165 and RRADSPS_RS12000 and RRADSPS_RS10485 and RRADSPS_RS03145